Histidine metabolism in Homo sapiens
Subsystem of m2GEM (ssbio/Alveolar-Macrophage), a genome-scale metabolic model of Homo sapiens. It holds 14 reactions and 45 genes.

reaction | equation | compartment | EC | gene rule | PMID
5-Formiminotetrahydrofolate:L-glutamate N-formiminotransferase | 5-formiminotetrahydrofolate + glutamate ⇌ H+ + N-formimino-L-glutamate + THF | cytosol | 2.1.2.5 | FTCD | 10773664, 13672973, 14697341, 15272307, 7050870, 9677387
Formation of homocarnosine | 4-aminobutyrate + ATP + histidine → AMP + H+ + homocarnosine + PPi | cytosol | 6.3.2.11 | CARNS1 | 448355, 487087
Hydrolysis of homocarnosine | H2O + homocarnosine → 4-aminobutyrate + histidine | cytosol | 3.4.13.18, 3.4.13.20 | CNDP2 or CNDP1 | 2334521, 4026801
L-histidine carboxy-lyase (histamine-forming) | H+ + histidine → CO2 + histamine | cytosol | 4.1.1.22, 4.1.1.28 | DDC or HDC | 11513473, 6778871
S-Adenosyl-L-methionine:histamine N-tele-methyltransferase | histamine + SAM → H+ + N-methylhistamine + SAH | cytosol | 2.1.1.8 | HNMT | -
N-methylhistamine:oxygen oxidoreductase (deaminating) | H2O + N-methylhistamine + O2 → H+ + H2O2 + methylimidazole-acetaldehyde + NH3 | cytosol | 1.4.3.4 | AOC1 or MAOB or AOC3 or AOC2 or MAOA | -
3-Methylimidazole acetaldehyde:NAD+ oxidoreductase | H2O + methylimidazole-acetaldehyde + NAD+ → 2 H+ + methylimidazoleacetic acid + NADH | cytosol | 1.2.1.5 | ALDH3B1 or ALDH3A1 or ALDH3B2 or ALDH1A3 | -
1H-Imidazole-4-ethanamine:oxygen oxidoreductase (deaminating) (copper-containing) | H2O + histamine + O2 → H+ + H2O2 + imidazole-4-acetaldehyde + NH3 | cytosol | 1.4.3.6, 1.4.3.21, 1.4.3.22 | AOC1 or AOC3 or AOC2 | -
Imidazole acetaldehyde:NAD+ oxidoreductase | H2O + imidazole-4-acetaldehyde + NAD+ → 2 H+ + imidazole-4-acetate + NADH | cytosol | 1.2.1.3 | ALDH3A2 or ALDH2 or ALDH1B1 or ALDH9A1 or ALDH7A1 | -
L-histidine ammonia-lyase (urocanate-forming) | histidine → H+ + NH3 + urocanate | cytosol | 4.3.1.3 | HAL | 9432011
4,5-Dihydro-4-oxo-5-imidazolepropanoate hydro-lyase | H2O + urocanate → 4-imidazolone-5-propanoate | cytosol | 4.2.1.49 | UROC1 | 14702039
4-imidazolone-5-propanoate amidohydrolase | 4-imidazolone-5-propanoate + H2O → H+ + N-formimino-L-glutamate | cytosol | 3.5.2.7 | AMDHD1 | 13739526, 13914653
MAR05338 | acetyl-CoA + S-[2-carboxy-1-(1H-imidazol-4-yl)ethyl]-L-cysteine → CoA + H+ + N-acetyl-S-[2-carboxy-1-(1H-imidazol-4-yl)ethyl]-L-cysteine | cytosol | 2.3.1.199 | ELOVL5 or ELOVL1 or ELOVL4 or ELOVL3 or ELOVL7 or ELOVL6 or ELOVL2 | 8898873, 11669511
MAR05339 | H2O + N-acetyl-S-[2-carboxy-1-(1H-imidazol-4-yl)ethyl]-L-cysteine ⇌ acetate + S-[2-carboxy-1-(1H-imidazol-4-yl)ethyl]-L-cysteine | cytosol | 3.5.1.- | SIRT2 or SIRT6 or ACER3 or SIRT1 or SIRT5 or OARD1 or ACY3 or MACROD1 or NAAA or SIRT3 or NTAQ1 or NTAN1 or MACROD2 or SIRT7 | 11669511, 8898873